Generated by homology with MetaCyc database (JunGeng/Microbiota-D3): sucrose biosynthesis II
Organism: Eubacterium ventriosum ATCC 27560
3 reactions and 4 genes.

reaction | equation | compartment | EC | gene rule | PMID
GLUCOKIN-RXN: glucokinase;alpha-D-glucopyranose 6-kinase;ATP:D-glucose 6-phosphotransferase;hexokinase | ATP + D-Glucose → ADP + D-glucose-6-phosphate + H+ | system | 2.7.1.1, 2.7.1.2 | NQ558_RS05350 or NQ558_RS12705 | -
PHOSPHOGLUCMUT-RXN: phosphoglucomutase;alpha-phosphoglucomutase | alpha-D-glucopyranose 1-phosphate ⇌ D-glucose-6-phosphate | system | 5.4.2.2 | NQ558_RS05570 | -
PGLUCISOM-RXN: phosphohexose isomerase;phosphoglucose isomerase;glucose-6-phosphate isomerase;Glucose-6-phosphate isomerase;glucose 6-phosphate isomerase | D-glucose-6-phosphate ⇌ beta-D-fructofuranose 6-phosphate | system | 5.3.1.9 | NQ558_RS02690 | -